AGORA2 Acinetobacter calcoaceticus NIPH 13: Flavonoid, isoflavonoid, and polyphenol metabolism
Organism: Acinetobacter calcoaceticus NIPH 13
24 reactions and 27 genes.

- S-Adenosyl-L-methionine + zymosterol ⇌ S-Adenosyl-L-homocysteine + Fecosterol + proton in the cytosol. S-Adenosyl-L-methionine:zymosterol C-methyltransferase, encoded by WP_003654809.1 or F997_RS06500.
- S-Adenosyl-L-methionine + Cycloartenol ⇌ 24-Methylenecycloartanol + S-Adenosyl-L-homocysteine + proton in the cytosol. S-Adenosyl-L-methionine: Cycloartenol Methyltransferase, encoded by F997_RS06500 or WP_003654809.1.
- Protein N6,N6-dimethyl-L-lysine + S-Adenosyl-L-methionine ⇌ Protein N6,N6,N6-trimethyl-L-lysine + S-Adenosyl-L-homocysteine in the cytosol. S-Adenosyl-L-methionine:cytochrome-c-L-lysine N6-methyltransferase, encoded by F997_RS04400.
- S-Adenosyl-L-methionine + Calmodulin L-lysine ⇌ S-Adenosyl-L-homocysteine + Calmodulin N6-methyl-L-lysine + proton in the cytosol. S-Adenosyl-L-methionine:calmodulin-L-lysine N6-methyltransferase, encoded by F997_RS04400.
- 16-Methoxy-2,3-dihydro-3-hydroxytabersonine + S-Adenosyl-L-methionine ⇌ S-Adenosyl-L-homocysteine + Deacetoxyvindoline + proton in the cytosol. S-adenosyl-L-methionine:16-methoxy-2,3-dihydro-3-hydroxytabersonine N-methyltransferase, encoded by WP_003655024.1 or F997_RS07100.
- 4-coumaroyl-CoA(4-) + 4 proton + 3 Malonyl-CoA + Nicotinamide adenine dinucleotide phosphate - reduced ⇌ 3 Carbon dioxide + 4 Coenzyme A + Water + Isoliquiritigenin + Nicotinamide adenine dinucleotide phosphate in the cytosol. malonyl-CoA:4-coumaroyl-CoA malonyltransferase (cyclizing, reducing), encoded by WP_004642387.1 or WP_004642206.1 or WP_004642982.1 or WP_004643024.1.
- Deoxylimonate + Water ⇌ Deoxylimononic acid D-ring-lactone + proton in the cytosol. Deoxylimonate A-ring-lactonohydrolase, encoded by F997_RS16825 or F997_RS16615 or WP_003655110.1 or F997_RS15445 or F997_RS15135 or WP_003652284.1.
- Flavonol 3-O-D-glucoside + Malonyl-CoA ⇌ Coenzyme A + Flavonol 3-O-(6-O-malonyl-beta-D-glucoside) in the cytosol. Malonyl-CoA:flavonol-3-O-beta-D-glucoside malonyltransferase, encoded by WP_004639977.1.
- Isotrifoliin + Malonyl-CoA ⇌ Coenzyme A + Quercetin 3-O-malonylglucoside in the cytosol. malonyl-CoA:flavonol-3-O-beta-D-glucoside 6-O-malonyltransferase, encoded by WP_004639977.1.
- Caffeoyl-CoA + Pelargonidin 3,5-di-beta-D-glucoside ⇌ Coenzyme A + proton + Pelargonidin 3-glucoside 5-caffeoylglucoside in the cytosol. hydroxycinnamoyl-CoA:anthocyanidin 3,5-diglucoside 5-O-glucoside-6-O-hydroxycinnamoyltransferase, encoded by F997_RS03680.
- Caffeoyl-CoA + Delphinidin 3,5-diglucoside ⇌ Coenzyme A + Delphinidin 3-glucoside 5-caffoyl-glucoside + proton in the cytosol. hydroxycinnamoyl-CoA:anthocyanidin 3,5-diglucoside 5-O-glucoside-6-O-hydroxycinnamoyltransferase, encoded by F997_RS03680.
- 4-coumaroyl-CoA(4-) + Pelargonidin 3,5-di-beta-D-glucoside ⇌ Pelargonidin 3-O-beta-D-glucoside 5-O-(6-coumaroyl-beta-D-glucoside) + Coenzyme A in the cytosol. hydroxycinnamoyl-CoA:anthocyanidin 3,5-diglucoside 5-O-glucoside-6-O-hydroxycinnamoyltransferase, encoded by F997_RS03680.
- 4-coumaroyl-CoA(4-) + Delphinidin 3,5-diglucoside ⇌ Delphinidin 3-O-beta-D-glucoside 5-O-(6-coumaroyl-beta-D-glucoside) + Coenzyme A in the cytosol. hydroxycinnamoyl-CoA:anthocyanidin 3,5-diglucoside 5-O-glucoside-6-O-hydroxycinnamoyltransferase, encoded by F997_RS03680.
- Caffeoyl-CoA + Cyanin ⇌ Cyanidin 3-glucoside 5-caffeoylglucoside + Coenzyme A + proton in the cytosol. hydroxycinnamoyl-CoA:anthocyanidin 3,5-diglucoside 5-O-glucoside-6-O-hydroxycinnamoyltransferase, encoded by F997_RS03680.
- 4-coumaroyl-CoA(4-) + Cyanin ⇌ Cyanidin 3-O-beta-D-glucoside 5-O-(6-coumaroyl-beta-D-glucoside) + Coenzyme A in the cytosol. hydroxycinnamoyl-CoA:anthocyanidin 3,5-diglucoside 5-O-glucoside-6-O-hydroxycinnamoyltransferase, encoded by F997_RS03680.
- Kievitone hydrate ⇌ Water + Kievitone in the cytosol. Kievitone-hydrate hydro-lyase, encoded by F997_RS15600.
- anthranilate + Malonyl-CoA ⇌ Coenzyme A + N-Malonylanthranilate in the cytosol. Malonyl-CoA:anthranilate N-malonyltransferase, encoded by F997_RS17590 or dapD [WP_004643678.1].
- 4-Methylcatechol + O2 ⇌ 3-Methyl-cis,cis-muconate + 2 proton in the cytosol. 4-Methylcatechol:oxygen 1,2-oxidoreductase(decyclizing), encoded by F997_RS14130 or WP_004642978.1.
- Nicotinamide adenine dinucleotide + (R)-Mandelate ⇌ Benzoylformate + proton + Nicotinamide adenine dinucleotide - reduced in the cytosol. (R)-mandelate:NAD+ 2-oxidoreductase, encoded by asd [WP_004641000.1] or F997_RS06345.
- Water + proton + O2 + RCH2NH2 → Aldehyde + Hydrogen peroxide + Ammonium in the cytosol. RCH2NH2:oxygen oxidoreductase(deaminating)(flavin-containing), encoded by WP_051064728.1.
- Water + Nicotinamide adenine dinucleotide + (R)-(+)-Citronellal ⇌ Citronellate + 2 proton + Nicotinamide adenine dinucleotide - reduced in the cytosol. (R)-(+)-Citronellal:NAD+ Oxidoreductase, encoded by F997_RS06345 or asd [WP_004641000.1].
- Water + Nicotinamide adenine dinucleotide + (S)-3,7-Dimethyloct-6-enal ⇌ Citronellate + 2 proton + Nicotinamide adenine dinucleotide - reduced in the cytosol. (S)-(-)-Citronellal:NAD+ Oxidoreductase, encoded by F997_RS06345 or asd [WP_004641000.1].
- Nicotinamide adenine dinucleotide phosphate + Thiomorpholine 3-carboxylate ⇌ 3,4-Dehydrothiomorpholine-3-carboxylate + proton + Nicotinamide adenine dinucleotide phosphate - reduced in the cytosol. thiomorpholine-3-carboxylate:NADP+ 5,6-oxidoreductase, encoded by F997_RS03220 or msuE [WP_004639934.1].
- Nicotinamide adenine dinucleotide + Thiomorpholine 3-carboxylate ⇌ 3,4-Dehydrothiomorpholine-3-carboxylate + proton + Nicotinamide adenine dinucleotide - reduced in the cytosol. thiomorpholine-3-carboxylate:NAD+ 5,6-oxidoreductase, encoded by F997_RS03220 or msuE [WP_004639934.1].

Genes: WP_003654809.1, F997_RS06500, F997_RS04400, WP_004642387.1, WP_004642206.1, WP_004642982.1, WP_004643024.1, F997_RS16825, F997_RS16615, WP_003655110.1, F997_RS15445, F997_RS15135, WP_003652284.1, WP_004639977.1, F997_RS03680, F997_RS15600, F997_RS17590, dapD, F997_RS14130, WP_004642978.1, WP_003655024.1, F997_RS07100, asd, F997_RS06345, WP_051064728.1, F997_RS03220, msuE